One subsystem of Path2Models BMID000000140917, a genome-scale metabolic model of Thermococcus onnurineus (strain NA1): 3 reactions and 3 genes.
The model assigns no subsystems; reactions are grouped by the KEGG pathway of their KEGG reaction, so a group may be only a fragment of its pathway. Arrows are two-way because the pipeline did not curate directions.

reaction | equation | compartment | EC | gene rule | PMID
sn-glycerol-3-phosphate phosphohydrolase | H2O + sn-glycerol 3-phosphate(2-) <=> alditol + phosphate | intracellular | 3.1.3.21 | glpK [TON_0202] | -
ATP:glycerol 3-phosphotransferase | H(+) + sn-glycerol 3-phosphate(2-) + ADP <=> ATP + alditol | intracellular | 2.7.1.30 | glpK [TON_0202] or MetaCyc_GC7X_214_MONOMER | -
ATP:(R)-glycerate 3-phosphotransferase | H(+) + 3-phospho-D-glycerate + ADP <=> D-glycerate + ATP | intracellular | 2.7.1.31 | MetaCyc_GC7X_1261_MONOMER | -

Subsystem: Glycerolipid metabolism